One subsystem of Path2Models BMID000000142268, a genome-scale metabolic model of Thermogladius cellulolyticus (strain 1633): 2 reactions and 1 gene.
The model assigns no subsystems; reactions are grouped by the KEGG pathway of their KEGG reaction, so a group may be only a fragment of its pathway. Arrows are two-way because the pipeline did not curate directions.

reaction | equation | compartment | EC | gene rule | PMID
Biotinyl-5'-AMP:apo-[carboxylase] ligase (AMP-forming) | H(+) + AMP + Holo-[carboxylase] <=> biotinyl-5'-AMP + Apo-[carboxylase] | intracellular | 6.3.4.10, 6.3.4.11, 6.3.4.15, 6.3.4.9 | TCELL_RS06830 [TCELL_1332] | -
biotin:CoA ligase (AMP-forming) | H(+) + ATP + biotin <=> diphosphate(3-) + biotinyl-5'-AMP | intracellular | 6.2.1.11, 6.3.4.10, 6.3.4.11, 6.3.4.15, 6.3.4.9 | TCELL_RS06830 [TCELL_1332] | -

Subsystem: Biotin metabolism